AGORA2 Streptococcus pneumoniae England14 9: Fatty acid synthesis
Organism: Streptococcus pneumoniae England14 9
92 reactions and 3 genes.

reaction | equation | compartment | EC | gene rule | PMID
3OAS10M11: 10-methyl-undecanoyl-ACPmalonyl-[acyl-carrier-protein] C-acyltransferase (decarboxylating) | 10-methyl-undecanoyl-ACP + H+ + Malonyl-[acyl-carrier protein] → 12-methyl-3-oxo-tridecanoyl-ACP + acyl carrier protein + CO2 | cytosol | 2.3.1.41 | CN75_RS05055 and CN75_RS05080 | -
3OAR12M13: 12-methyl-3-oxo-tridecanoyl-ACPNADP+ oxidoreductase | 12-methyl-3-oxo-tridecanoyl-ACP + H+ + NADPH ⇌ 12-methyl-3-hydroxy-tridecanoyl-ACP + NADP+ | cytosol | 1.1.1.100 | CN75_RS05075 | -
3OAS12M13: 12-methyl-tridecanoyl-ACPmalonyl-[acyl-carrier-protein] C-acyltransferase (decarboxylating) | 12-methyl-tridecanoyl-ACP + H+ + Malonyl-[acyl-carrier protein] → 14-methyl-3-oxo-pentadecanoyl-ACP + acyl carrier protein + CO2 | cytosol | 2.3.1.41 | CN75_RS05055 and CN75_RS05080 | -
3OAR14M15: 14-methyl-3-oxo-pentadecanoyl-ACPNADP+ oxidoreductase | 14-methyl-3-oxo-pentadecanoyl-ACP + H+ + NADPH ⇌ 14-methyl-3-hydroxy-pentadecanoyl-ACP + NADP+ | cytosol | 1.1.1.100 | CN75_RS05075 | -
3OAS2M3: 2-methylpropionyl-ACPmalonyl-[acyl-carrier-protein] C-acyltransferase (decarboxylating) | 2-methylpropionyl-ACP,isobutyryl-ACP + H+ + Malonyl-[acyl-carrier protein] → 4-methyl-3-oxo-pentanoyl-ACP + acyl carrier protein + CO2 | cytosol | 2.3.1.41 | CN75_RS05055 and CN75_RS05080 | -
3OAR4M5: 4-methyl-3-oxo-pentanoyl-ACPNADP+ oxidoreductase | 4-methyl-3-oxo-pentanoyl-ACP + H+ + NADPH ⇌ 4-methyl-3-hydroxy-pentanoyl-ACP + NADP+ | cytosol | 1.1.1.100 | CN75_RS05075 | -
3OAS3M4: 3-methylbutanoyl-ACPmalonyl-[acyl-carrier-protein] C-acyltransferase (decarboxylating) | 3-methylbutanoyl-ACP,isovaleryl-ACP + H+ + Malonyl-[acyl-carrier protein] → 5-methyl-3-oxo-hexanoyl-ACP + acyl carrier protein + CO2 | cytosol | 2.3.1.41 | CN75_RS05055 and CN75_RS05080 | -
3OAR5M6: 5-methyl-3-oxo-hexanoyl-ACPNADP+ oxidoreductase | 5-methyl-3-oxo-hexanoyl-ACP + H+ + NADPH ⇌ 5-methyl-3-hydroxy-hexanoyl-ACP + NADP+ | cytosol | 1.1.1.100 | CN75_RS05075 | -
3HAD5M6: 5-methyl-3-hydroxy-hexanoyl-ACP hydro-lyase | 5-methyl-3-hydroxy-hexanoyl-ACP → 5-methyl-trans-hex-2-enoyl-ACP + H2O | cytosol | 4.2.1.59 | - | -
EAR5M6: 5mthex2eACP[c][e]:nad[c]P+ oxidoreductase (A-specific) | 5-methyl-trans-hex-2-enoyl-ACP + H+ + NADPH → 5-methyl-hexanoyl-ACP + NADP+ | cytosol | 1.3.1.10 | - | -
3OAS5M6: 5-methyl-hexanoyl-ACPmalonyl-[acyl-carrier-protein] C-acyltransferase (decarboxylating) | 5-methyl-hexanoyl-ACP + H+ + Malonyl-[acyl-carrier protein] → 7-methyl-3-oxo-octanoyl-ACP + acyl carrier protein + CO2 | cytosol | 2.3.1.41 | CN75_RS05055 and CN75_RS05080 | -
3OAR7M8: 7-methyl-3-oxo-octanoyl-ACPNADP+ oxidoreductase | 7-methyl-3-oxo-octanoyl-ACP + H+ + NADPH ⇌ 7-methyl-3-hydroxy-octanoyl-ACP + NADP+ | cytosol | 1.1.1.100 | CN75_RS05075 | -
3HAD7M8: 7-methyl-3-hydroxy-octanoyl-ACP hydro-lyase | 7-methyl-3-hydroxy-octanoyl-ACP → 7-methyl-trans-oct-2-enoyl-ACP + H2O | cytosol | 4.2.1.59 | - | -
EAR7M8: 7mtoct2eACP[c][e]:nad[c]P+ oxidoreductase (A-specific) | 7-methyl-trans-oct-2-enoyl-ACP + H+ + NADPH → 7-methyl-octanoyl-ACP + NADP+ | cytosol | 1.3.1.10 | - | -
3OAS7M8: 7-methyl-octanoyl-ACPmalonyl-[acyl-carrier-protein] C-acyltransferase (decarboxylating) | 7-methyl-octanoyl-ACP + H+ + Malonyl-[acyl-carrier protein] → 9-methyl-3-oxo-decanoyl-ACP + acyl carrier protein + CO2 | cytosol | 2.3.1.41 | CN75_RS05080 and CN75_RS05055 | -
3OAR9M10: 9-methyl-3-oxo-decanoyl-ACPNADP+ oxidoreductase | 9-methyl-3-oxo-decanoyl-ACP + H+ + NADPH ⇌ 9-methyl-3-hydroxy-decanoyl-ACP + NADP+ | cytosol | 1.1.1.100 | CN75_RS05075 | -
3HAD9M10: 9-methyl-3-hydroxy-decanoyl-ACP hydro-lyase | 9-methyl-3-hydroxy-decanoyl-ACP → 9-methyl-trans-dec-2-enoyl-ACP + H2O | cytosol | 4.2.1.59 | - | -
EAR9M10x: 9-methyl-trans-dec-2-enoyl-ACPNAD+ oxidoreductase (A-specific) | 9-methyl-trans-dec-2-enoyl-ACP + H+ + NADH → 9-methyl-decanoyl-ACP + NAD+ | cytosol | 1.3.1.9 | - | -
3OAS9M10: 9-methyl-decanoyl-ACPmalonyl-[acyl-carrier-protein] C-acyltransferase (decarboxylating) | 9-methyl-decanoyl-ACP + H+ + Malonyl-[acyl-carrier protein] → 11-methyl-3-oxo-dodecanoyl-ACP + acyl carrier protein + CO2 | cytosol | 2.3.1.41 | CN75_RS05080 and CN75_RS05055 | -
3OAR11M12: 11-methyl-3-oxo-dodecanoyl-ACPNADP+ oxidoreductase | 11-methyl-3-oxo-dodecanoyl-ACP + H+ + NADPH ⇌ 11-methyl-3-hydroxy-dodecanoyl-ACP + NADP+ | cytosol | 1.1.1.100 | CN75_RS05075 | -
3HAD11M12: 11-methyl-3-hydroxy-dodecanoyl-ACP hydro-lyase | 11-methyl-3-hydroxy-dodecanoyl-ACP → 11-methyl-trans-dodec-2-enoyl-ACP + H2O | cytosol | 4.2.1.59 | - | -
EAR11M12x: 11-methyl-trans-dodec-2-enoyl-ACPNAD+ oxidoreductase (A-specific) | 11-methyl-trans-dodec-2-enoyl-ACP + H+ + NADH → 11-methyl-dodecanoyl-ACP + NAD+ | cytosol | 1.3.1.9 | - | -
3OAS11M12: 11-methyl-dodecanoyl-ACPmalonyl-[acyl-carrier-protein] C-acyltransferase (decarboxylating) | 11-methyl-dodecanoyl-ACP + H+ + Malonyl-[acyl-carrier protein] → 13-methyl-3-oxo-tetra-decanoyl-ACP + acyl carrier protein + CO2 | cytosol | 2.3.1.41 | CN75_RS05080 and CN75_RS05055 | -
3OAR13M14: 13-methyl-3-oxo-tetra-decanoyl-ACPNADP+ oxidoreductase | 13-methyl-3-oxo-tetra-decanoyl-ACP + H+ + NADPH ⇌ 13-methyl-3-hydroxy-tetra-decanoyl-ACP + NADP+ | cytosol | 1.1.1.100 | CN75_RS05075 | -
3HAD13M14: 13-methyl-3-hydroxy-tetra-decanoyl-ACP hydro-lyase | 13-methyl-3-hydroxy-tetra-decanoyl-ACP → 13-methyl-trans-tetra-dec-2-enoyl-ACP + H2O | cytosol | 4.2.1.59 | - | -
EAR13M14x: 13-methyl-trans-tetra-dec-2-enoyl-ACPNAD+ oxidoreductase (A-specific) | 13-methyl-trans-tetra-dec-2-enoyl-ACP + H+ + NADH → 13-methyl-tetra-decanoyl-ACP + NAD+ | cytosol | 1.3.1.9 | - | -
3OAS13M14: 13-methyl-tetra-decanoyl-ACPmalonyl-[acyl-carrier-protein] C-acyltransferase (decarboxylating) | 13-methyl-tetra-decanoyl-ACP + H+ + Malonyl-[acyl-carrier protein] → 15-methyl-3-oxo-hexa-decanoyl-ACP + acyl carrier protein + CO2 | cytosol | 2.3.1.41 | CN75_RS05055 and CN75_RS05080 | -
3OAR15M16: 15-methyl-3-oxo-hexa-decanoyl-ACPNADP+ oxidoreductase | 15-methyl-3-oxo-hexa-decanoyl-ACP + H+ + NADPH ⇌ 15-methyl-3-hydroxy-hexa-decanoyl-ACP + NADP+ | cytosol | 1.1.1.100 | CN75_RS05075 | -
3HAD15M16: 15-methyl-3-hydroxy-hexa-decanoyl-ACP hydro-lyase | 15-methyl-3-hydroxy-hexa-decanoyl-ACP → 15-methyl-trans-hexa-dec-2-enoyl-ACP + H2O | cytosol | 4.2.1.59 | - | -
EAR15M16: 15mtpalm2eACP[c][e]:nad[c]P+ oxidoreductase (A-specific) | 15-methyl-trans-hexa-dec-2-enoyl-ACP + H+ + NADPH → 15-methyl-hexa-decanoyl-ACP + NADP+ | cytosol | 1.3.1.10 | - | -
3OAS4M3O6: 4-methyl-3-oxo-hexanoyl-ACPmalonyl-[acyl-carrier-protein] C-acyltransferase (decarboxylating) | 2-methylbutanoyl-ACP,2-methylbutyryl-ACP + H+ + Malonyl-[acyl-carrier protein] → 4-methyl-3-oxo-hexanoyl-ACP + acyl carrier protein + CO2 | cytosol | 2.3.1.41 | CN75_RS05080 and CN75_RS05055 | -
3OAR4M6: 4-methyl-3-oxo-hexanoyl-ACPNADP+ oxidoreductase | 4-methyl-3-oxo-hexanoyl-ACP + H+ + NADPH ⇌ 4-methyl-3-hydroxy-hexanoyl-ACP + NADP+ | cytosol | 1.1.1.100 | CN75_RS05075 | -
3HAD4M6: 4-methyl-3-hydroxy-hexanoyl-ACP hydro-lyase | 4-methyl-3-hydroxy-hexanoyl-ACP → 4-methyl-trans-hex-2-enoyl-ACP + H2O | cytosol | 4.2.1.59 | - | -
EAR4M6: 4mthex2eACP[c][e]:nad[c]P+ oxidoreductase (A-specific) | 4-methyl-trans-hex-2-enoyl-ACP + H+ + NADPH → 4-methyl-hexanoyl-ACP + NADP+ | cytosol | 1.3.1.10 | - | -
3OAS4M6: 4-methyl-hexanoyl-ACPmalonyl-[acyl-carrier-protein] C-acyltransferase (decarboxylating) | 4-methyl-hexanoyl-ACP + H+ + Malonyl-[acyl-carrier protein] → 6-methyl-3-oxo-octanoyl-ACP + acyl carrier protein + CO2 | cytosol | 2.3.1.41 | CN75_RS05055 and CN75_RS05080 | -
3OAR6M8: 6-methyl-3-oxo-octanoyl-ACPNADP+ oxidoreductase | 6-methyl-3-oxo-octanoyl-ACP + H+ + NADPH ⇌ 6-methyl-3-hydroxy-octanoyl-ACP + NADP+ | cytosol | 1.1.1.100 | CN75_RS05075 | -
3HAD6M8: 6-methyl-3-hydroxy-octanoyl-ACP hydro-lyase | 6-methyl-3-hydroxy-octanoyl-ACP → 6-methyl-trans-oct-2-enoyl-ACP + H2O | cytosol | 4.2.1.59 | - | -
EAR6M8x: 6-methyl-trans-oct-2-enoyl-ACPNAD+ oxidoreductase (A-specific) | 6-methyl-trans-oct-2-enoyl-ACP + H+ + NADH → 6-methyl-octanoyl-ACP + NAD+ | cytosol | 1.3.1.9 | - | -
3OAS6M8: 6-methyl-octanoyl-ACPmalonyl-[acyl-carrier-protein] C-acyltransferase (decarboxylating) | 6-methyl-octanoyl-ACP + H+ + Malonyl-[acyl-carrier protein] → 8-methyl-3-oxo-decanoyl-ACP + acyl carrier protein + CO2 | cytosol | 2.3.1.41 | CN75_RS05080 and CN75_RS05055 | -
3OAR8M10: 8-methyl-3-oxo-decanoyl-ACPNADP+ oxidoreductase | 8-methyl-3-oxo-decanoyl-ACP + H+ + NADPH ⇌ 8-methyl-3-hydroxy-decanoyl-ACP + NADP+ | cytosol | 1.1.1.100 | CN75_RS05075 | -
3HAD8M10: 8-methyl-3-hydroxy-decanoyl-ACP hydro-lyase | 8-methyl-3-hydroxy-decanoyl-ACP → 8-methyl-trans-dec-2-enoyl-ACP + H2O | cytosol | 4.2.1.59 | - | -
EAR8M10x: 8-methyl-trans-dec-2-enoyl-ACPNAD+ oxidoreductase (A-specific) | 8-methyl-trans-dec-2-enoyl-ACP + H+ + NADH → 8-methyl-decanoyl-ACP + NAD+ | cytosol | 1.3.1.9 | - | -
3OAS8M10: 8-methyl-decanoyl-ACPmalonyl-[acyl-carrier-protein] C-acyltransferase (decarboxylating) | 8-methyl-decanoyl-ACP + H+ + Malonyl-[acyl-carrier protein] → 10-methyl-3-oxo-dodecanoyl-ACP + acyl carrier protein + CO2 | cytosol | 2.3.1.41 | CN75_RS05080 and CN75_RS05055 | -
3OAR10M12: 10-methyl-3-oxo-dodecanoyl-ACPNADP+ oxidoreductase | 10-methyl-3-oxo-dodecanoyl-ACP + H+ + NADPH ⇌ 10-methyl-3-hydroxy-dodecanoyl-ACP + NADP+ | cytosol | 1.1.1.100 | CN75_RS05075 | -
3HAD10M12: 10-methyl-3-hydroxy-dodecanoyl-ACP hydro-lyase | 10-methyl-3-hydroxy-dodecanoyl-ACP → 10-methyl-trans-dodec-2-enoyl-ACP + H2O | cytosol | 4.2.1.59 | - | -
EAR10M12: 10mtddec2eACP[c][e]:nad[c]P+ oxidoreductase (A-specific) | 10-methyl-trans-dodec-2-enoyl-ACP + H+ + NADPH → 10-methyl-dodecanoyl-ACP + NADP+ | cytosol | 1.3.1.10 | - | -
3OAS10M12: 10-methyl-dodecanoyl-ACPmalonyl-[acyl-carrier-protein] C-acyltransferase (decarboxylating) | 10-methyl-dodecanoyl-ACP + H+ + Malonyl-[acyl-carrier protein] → 12-methyl-3-oxo-tetra-decanoyl-ACP + acyl carrier protein + CO2 | cytosol | 2.3.1.41 | CN75_RS05080 and CN75_RS05055 | -
3OAR12M14: 12-methyl-3-oxo-tetra-decanoyl-ACPNADP+ oxidoreductase | 12-methyl-3-oxo-tetra-decanoyl-ACP + H+ + NADPH ⇌ 12-methyl-3-hydroxy-tetra-decanoyl-ACP + NADP+ | cytosol | 1.1.1.100 | CN75_RS05075 | -
3HAD12M14: 12-methyl-3-hydroxy-tetra-decanoyl-ACP hydro-lyase | 12-methyl-3-hydroxy-tetra-decanoyl-ACP → 12-methyl-trans-tetra-dec-2-enoyl-ACP + H2O | cytosol | 4.2.1.59 | - | -
EAR12M14x: 12-methyl-trans-tetra-dec-2-enoyl-ACPNAD+ oxidoreductase (A-specific) | 12-methyl-trans-tetra-dec-2-enoyl-ACP + H+ + NADH → 12-methyl-tetra-decanoyl-ACP + NAD+ | cytosol | 1.3.1.9 | - | -
3OAS12M14: 12-methyl-tetra-decanoyl-ACPmalonyl-[acyl-carrier-protein] C-acyltransferase (decarboxylating) | 12-methyl-tetra-decanoyl-ACP + H+ + Malonyl-[acyl-carrier protein] → 14-methyl-3-oxo-hexa-decanoyl-ACP + acyl carrier protein + CO2 | cytosol | 2.3.1.41 | CN75_RS05055 and CN75_RS05080 | -
3OAR14M16: 14-methyl-3-oxo-hexa-decanoyl-ACPNADP+ oxidoreductase | 14-methyl-3-oxo-hexa-decanoyl-ACP + H+ + NADPH ⇌ 14-methyl-3-hydroxy-hexa-decanoyl-ACP + NADP+ | cytosol | 1.1.1.100 | CN75_RS05075 | -
3HAD14M16: 14-methyl-3-hydroxy-hexa-decanoyl-ACP hydro-lyase | 14-methyl-3-hydroxy-hexa-decanoyl-ACP → 14-methyl-trans-hexa-dec-2-enoyl-ACP + H2O | cytosol | 4.2.1.59 | - | -
EAR14M16: 14mtpalm2eACP[c][e]:nad[c]P+ oxidoreductase (A-specific) | 14-methyl-trans-hexa-dec-2-enoyl-ACP + H+ + NADPH → 14-methyl-hexa-decanoyl-ACP + NADP+ | cytosol | 1.3.1.10 | - | -
3OAS4M5: 4-methyl-pentanoyl-ACPmalonyl-[acyl-carrier-protein] C-acyltransferase (decarboxylating) | 4-methyl-pentanoyl-ACP + H+ + Malonyl-[acyl-carrier protein] → 6-methyl-3-oxo-heptanoyl-ACP + acyl carrier protein + CO2 | cytosol | 2.3.1.41 | CN75_RS05080 and CN75_RS05055 | -
3OAR6M7: 6-methyl-3-oxo-heptanoyl-ACPNADP+ oxidoreductase | 6-methyl-3-oxo-heptanoyl-ACP + H+ + NADPH ⇌ 6-methyl-3-hydroxy-heptanoyl-ACP + NADP+ | cytosol | 1.1.1.100 | CN75_RS05075 | -
3OAS6M7: 6-methyl-heptanoyl-ACPmalonyl-[acyl-carrier-protein] C-acyltransferase (decarboxylating) | 6-methyl-heptanoyl-ACP + H+ + Malonyl-[acyl-carrier protein] → 8-methyl-3-oxo-nonanoyl-ACP + acyl carrier protein + CO2 | cytosol | 2.3.1.41 | CN75_RS05055 and CN75_RS05080 | -
3OAR8M9: 8-methyl-3-oxo-nonanoyl-ACPNADP+ oxidoreductase | 8-methyl-3-oxo-nonanoyl-ACP + H+ + NADPH ⇌ 8-methyl-3-hydroxy-nonanoyl-ACP + NADP+ | cytosol | 1.1.1.100 | CN75_RS05075 | -
3OAS8M9: 8-methyl-nonanoyl-ACPmalonyl-[acyl-carrier-protein] C-acyltransferase (decarboxylating) | 8-methyl-nonanoyl-ACP + H+ + Malonyl-[acyl-carrier protein] → 10-methyl-3-oxo-undecanoyl-ACP + acyl carrier protein + CO2 | cytosol | 2.3.1.41 | CN75_RS05080 and CN75_RS05055 | -
3OAR10M11: 10-methyl-3-oxo-undecanoyl-ACPNADP+ oxidoreductase | 10-methyl-3-oxo-undecanoyl-ACP + H+ + NADPH ⇌ 10-methyl-3-hydroxy-undecanoyl-ACP + NADP+ | cytosol | 1.1.1.100 | CN75_RS05075 | -
KAS14: beta-ketoacyl-ACP synthase | Acetyl-ACP + H+ + Malonyl-[acyl-carrier protein] → acyl carrier protein + Acetoacetyl-ACP + CO2 | cytosol | 2.3.1.41 | CN75_RS05055 and CN75_RS05080 | -
3OAR40: 3-oxoacyl-[acyl-carrier-protein] reductase (n-C4:0) | Acetoacetyl-ACP + H+ + NADPH ⇌ (3R)-3-Hydroxyacyl-[acyl-carrier protein] + NADP+ | cytosol | 1.1.1.100 | CN75_RS05075 | -
3HAD40: 3-hydroxyacyl-[acyl-carrier-protein] dehydratase (n-C4:0) | (3R)-3-Hydroxyacyl-[acyl-carrier protein] → But-2-enoyl-[acyl-carrier protein] + H2O | cytosol | 4.2.1.59 | - | -
EAR40x: enoyl-[acyl-carrier-protein] reductase (NADH) (n-C4:0) | But-2-enoyl-[acyl-carrier protein] + H+ + NADH → Butyryl-ACP (n-C4:0ACP) + NAD+ | cytosol | 1.3.1.9 | - | -
3OAS60: 3-oxoacyl-[acyl-carrier-protein] synthase (n-C6:0) | Butyryl-ACP (n-C4:0ACP) + H+ + Malonyl-[acyl-carrier protein] → 3-Oxohexanoyl-[acyl-carrier protein] + acyl carrier protein + CO2 | cytosol | 2.3.1.41 | CN75_RS05055 and CN75_RS05080 | -
3OAR60: 3-oxoacyl-[acyl-carrier-protein] reductase (n-C6:0) | 3-Oxohexanoyl-[acyl-carrier protein] + H+ + NADPH ⇌ (R)-3-Hydroxyhexanoyl-[acyl-carrier protein] + NADP+ | cytosol | 1.1.1.100 | CN75_RS05075 | -
3HAD60: 3-hydroxyacyl-[acyl-carrier-protein] dehydratase (n-C6:0) | (R)-3-Hydroxyhexanoyl-[acyl-carrier protein] → H2O + trans-Hex-2-enoyl-[acyl-carrier protein] | cytosol | 4.2.1.59 | - | -
EAR60x: enoyl-[acyl-carrier-protein] reductase (NADH) (n-C6:0) | H+ + NADH + trans-Hex-2-enoyl-[acyl-carrier protein] → Hexanoyl-ACP (n-C6:0ACP) + NAD+ | cytosol | 1.3.1.9 | - | -
3OAS80: 3-oxoacyl-[acyl-carrier-protein] synthase (n-C8:0) | H+ + Hexanoyl-ACP (n-C6:0ACP) + Malonyl-[acyl-carrier protein] → 3-Oxooctanoyl-[acyl-carrier protein] + acyl carrier protein + CO2 | cytosol | 2.3.1.41 | CN75_RS05055 and CN75_RS05080 | -
3OAR80: 3-oxoacyl-[acyl-carrier-protein] reductase (n-C8:0) | 3-Oxooctanoyl-[acyl-carrier protein] + H+ + NADPH ⇌ (R)-3-Hydroxyoctanoyl-[acyl-carrier protein] + NADP+ | cytosol | 1.1.1.100 | CN75_RS05075 | -
3HAD80: 3-hydroxyacyl-[acyl-carrier-protein] dehydratase (n-C8:0) | (R)-3-Hydroxyoctanoyl-[acyl-carrier protein] → H2O + trans-Oct-2-enoyl-[acyl-carrier protein] | cytosol | 4.2.1.59 | - | -
EAR80x: enoyl-[acyl-carrier-protein] reductase (NADH) (n-C8:0) | H+ + NADH + trans-Oct-2-enoyl-[acyl-carrier protein] → NAD+ + Octanoyl-ACP (n-C8:0ACP) | cytosol | 1.3.1.9 | - | -
3OAS100: 3-oxoacyl-[acyl-carrier-protein] synthase (n-C10:0) | H+ + Malonyl-[acyl-carrier protein] + Octanoyl-ACP (n-C8:0ACP) → 3-Oxodecanoyl-[acyl-carrier protein] + acyl carrier protein + CO2 | cytosol | 2.3.1.41 | CN75_RS05055 and CN75_RS05080 | -
3OAR100: 3-oxoacyl-[acyl-carrier-protein] reductase (n-C10:0) | 3-Oxodecanoyl-[acyl-carrier protein] + H+ + NADPH ⇌ (R)-3-Hydroxydecanoyl-[acyl-carrier protein] + NADP+ | cytosol | 1.1.1.100 | CN75_RS05075 | -
3HAD100: 3-hydroxyacyl-[acyl-carrier-protein] dehydratase (n-C10:0) | (R)-3-Hydroxydecanoyl-[acyl-carrier protein] → H2O + trans-Dec-2-enoyl-[acyl-carrier protein] | cytosol | 4.2.1.59 | - | -
EAR100x: enoyl-[acyl-carrier-protein] reductase (NADH) (n-C10:0) | H+ + NADH + trans-Dec-2-enoyl-[acyl-carrier protein] → Decanoyl-ACP (n-C10:0ACP) + NAD+ | cytosol | 1.3.1.9 | - | -
3OAS120: 3-oxoacyl-[acyl-carrier-protein] synthase (n-C12:0) | Decanoyl-ACP (n-C10:0ACP) + H+ + Malonyl-[acyl-carrier protein] → 3-Oxododecanoyl-[acyl-carrier protein] + acyl carrier protein + CO2 | cytosol | 2.3.1.41 | CN75_RS05055 and CN75_RS05080 | -
3OAR120: 3-oxoacyl-[acyl-carrier-protein] reductase (n-C12:0) | 3-Oxododecanoyl-[acyl-carrier protein] + H+ + NADPH ⇌ (R)-3-Hydroxydodecanoyl-[acyl-carrier protein] + NADP+ | cytosol | 1.1.1.100 | CN75_RS05075 | -
3HAD120: 3-hydroxyacyl-[acyl-carrier-protein] dehydratase (n-C12:0) | (R)-3-Hydroxydodecanoyl-[acyl-carrier protein] → H2O + trans-Dodec-2-enoyl-[acyl-carrier protein] | cytosol | 4.2.1.59 | - | -
EAR120x: enoyl-[acyl-carrier-protein] reductase (NADH) (n-C12:0) | H+ + NADH + trans-Dodec-2-enoyl-[acyl-carrier protein] → Dodecanoyl-ACP (n-C12:0ACP) + NAD+ | cytosol | 1.3.1.9 | - | -
3OAS140: 3-oxoacyl-[acyl-carrier-protein] synthase (n-C14:0) | Dodecanoyl-ACP (n-C12:0ACP) + H+ + Malonyl-[acyl-carrier protein] → 3-Oxotetradecanoyl-[acyl-carrier protein] + acyl carrier protein + CO2 | cytosol | 2.3.1.41 | CN75_RS05055 and CN75_RS05080 | -
3OAR140: 3-oxoacyl-[acyl-carrier-protein] reductase (n-C14:0) | 3-Oxotetradecanoyl-[acyl-carrier protein] + H+ + NADPH ⇌ (R)-3-Hydroxytetradecanoyl-[acyl-carrier protein] + NADP+ | cytosol | 1.1.1.100 | CN75_RS05075 | -
3HAD140: 3-hydroxyacyl-[acyl-carrier-protein] dehydratase (n-C14:0) | (R)-3-Hydroxytetradecanoyl-[acyl-carrier protein] → H2O + trans-Tetradec-2-enoyl-[acyl-carrier protein] | cytosol | 4.2.1.59 | - | -
EAR140x: enoyl-[acyl-carrier-protein] reductase (NADH) (n-C14:0) | H+ + NADH + trans-Tetradec-2-enoyl-[acyl-carrier protein] → Myristoyl-ACP (n-C14:0ACP) + NAD+ | cytosol | 1.3.1.9 | - | -
3OAS160: 3-oxoacyl-[acyl-carrier-protein] synthase (n-C16:0) | H+ + Malonyl-[acyl-carrier protein] + Myristoyl-ACP (n-C14:0ACP) → 3-Oxohexadecanoyl-[acyl-carrier protein] + acyl carrier protein + CO2 | cytosol | 2.3.1.41 | CN75_RS05055 and CN75_RS05080 | -
3OAR160: 3-oxoacyl-[acyl-carrier-protein] reductase (n-C16:0) | 3-Oxohexadecanoyl-[acyl-carrier protein] + H+ + NADPH ⇌ R-3-hydroxypalmitoyl-[acyl-carrier protein] + NADP+ | cytosol | 1.1.1.100 | CN75_RS05075 | -
3HAD160: 3-hydroxyacyl-[acyl-carrier-protein] dehydratase (n-C16:0) | R-3-hydroxypalmitoyl-[acyl-carrier protein] → H2O + trans-Hexadec-2-enoyl-[acyl-carrier protein] | cytosol | 4.2.1.59 | - | -
EAR160x: enoyl-[acyl-carrier-protein] reductase (NADH) (n-C16:0) | H+ + NADH + trans-Hexadec-2-enoyl-[acyl-carrier protein] → NAD+ + Palmitoyl-ACP (n-C16:0ACP) | cytosol | 1.3.1.9 | - | -
3OAS180: 3-oxoacyl-[acyl-carrier-protein] synthase (n-C18:0) | H+ + Malonyl-[acyl-carrier protein] + Palmitoyl-ACP (n-C16:0ACP) → 3-Oxooctadecanoyl-[acyl-carrier protein] + acyl carrier protein + CO2 | cytosol | 2.3.1.41 | CN75_RS05080 and CN75_RS05055 | -
3OAR180: 3-oxoacyl-[acyl-carrier-protein] reductase (n-C18:0) | 3-Oxooctadecanoyl-[acyl-carrier protein] + H+ + NADPH ⇌ (R)-3-Hydroxyoctadecanoyl-[acyl-carrier protein] + NADP+ | cytosol | 1.1.1.100 | CN75_RS05075 | -
3HAD180: 3-hydroxyacyl-[acyl-carrier-protein] dehydratase (n-C18:0) | (R)-3-Hydroxyoctadecanoyl-[acyl-carrier protein] → H2O + trans-octadec-2-enoyl-[acyl-carrier protein] | cytosol | 4.2.1.59 | - | -
EAR180x: enoyl-[acyl-carrier-protein] reductase (NADH) (n-C18:0) | H+ + NADH + trans-octadec-2-enoyl-[acyl-carrier protein] → NAD+ + Octadecanoyl-ACP (n-C18:0ACP) | cytosol | 1.3.1.9 | - | -

Genes: CN75_RS05075, CN75_RS05055, CN75_RS05080